. (ModelSEED/MicrobiomeNotebooks): Porphyrin and chlorophyll metabolism
Organism: Bifidobacterium catenulatum DSM 16992 = JCM 1194 = LMG 11043
7 reactions and 1 gene.
The model file names no subsystems; reactions are grouped by the subsystem or pathway that their identifiers have in BiGG, VMH, KEGG or MetaCyc, so a group may be only a fragment of its pathway.

1. Bilirubin beta-diglucuronide glucuronosohydrolase, EC 1.-.-.-, 3.2.1.31
   2 H2O + Bilirubin-bisglucuronoside + 3 AH2 ⇌ 2 Glucuronate + D-Urobilinogen + 3 A  (cytosol)
   Genes: GMHOLO_08230

2. ATP:cobinamide Cobeta-adenosyltransferase, EC 2.5.1.17
   ATP + H+ + Cobinamide → Triphosphate + Adenosyl cobinamide  (cytosol)

3. Adenosyl cobinamide kinase, EC 2.7.1.156
   Adenosyl cobinamide + ATP → Adenosyl cobinamide phosphate + ADP + H+  (cytosol)

4. Adenosyl cobinamide phosphate guanyltransferase, EC 2.7.7.62
   GTP + Adenosyl cobinamide phosphate → Adenosylcobinamide-GDP + PPi + H+  (cytosol)

5. Adenosylcobalamin 5'-phosphate synthase, EC 2.7.8.26
   alpha-Ribazole + Adenosylcobinamide-GDP → H+ + GMP + Calomide  (cytosol)

6. Nicotinate-nucleotide:dimethylbenzimidazole phospho-D-ribosyltransferase, EC 2.4.2.21
   Nicotinate ribonucleotide + Dimethylbenzimidazole → H+ + Niacin + alpha-Ribazole 5'-phosphate  (cytosol)

7. alpha-ribazole 5-phosphate phosphatase, EC 3.1.3.73
   alpha-Ribazole 5'-phosphate + H2O → alpha-Ribazole + Phosphate  (cytosol)